Generated by homology with MetaCyc database (JunGeng/Microbiota-D3): bile acids degradation
Organism: Streptococcus anginosus C238
4 reactions and 1 gene.

reaction | equation | compartment | EC | gene rule | PMID
BADEL6OXRED-RXN: 12alpha-hydroxy-3-oxochol-4,6-dien-24-oyl-CoA 6-reductase | 12alpha-hydroxy-3-oxochol-4,6-dien-24-oyl-CoA + NADH + H+ -> 12alpha-hydroxy-3-oxochol-4-en-24-oyl-CoA + NAD+ | system | 1.3.1.114 | WP_003034645.1 | -
BADEL4OXRED-RXN: 12alpha-hydroxy-3-oxochol-4-en-24-oyl-CoA 4-reductase | 12alpha-hydroxy-3-oxochol-4-en-24-oyl-CoA + NADH + H+ -> 12alpha-hydroxy-3-oxocholan-24-oyl-CoA + NAD+ | system | 1.3.1.114 | WP_003034645.1 | -
RXN-17402: 3-oxochol-4,6-dien-24-oyl-CoA 6-reductase | 3-oxochol-4,6-dien-24-oyl-CoA + NADH + H+ -> 3-oxochol-4-en-24-oyl-CoA + NAD+ | system | 1.3.1.114 | WP_003034645.1 | -
RXN-17403: 3-oxochol-4-en-24-oyl-CoA 4-reductase | 3-oxochol-4-en-24-oyl-CoA + NADH + H+ -> 3-oxocholan-24-oyl-CoA + NAD+ | system | 1.3.1.114 | WP_003034645.1 | -